Glycolysis / Gluconeogenesis in Phocaeicola vulgatus ATCC 8482
Subsystem of . (ModelSEED/MicrobiomeNotebooks), a genome-scale metabolic model of Phocaeicola vulgatus ATCC 8482. It holds 17 reactions and 30 genes.
The model file names no subsystems; reactions are grouped by the subsystem or pathway that their identifiers have in BiGG, VMH, KEGG or MetaCyc, so a group may be only a fragment of its pathway.

1. ATP:oxaloacetate carboxy-lyase (transphosphorylating;phosphoenolpyruvate-forming) (rxn00247_c0), EC 4.1.1.49
   ATP + Oxaloacetate => ADP + CO2 + Phosphoenolpyruvate  (cytosol)
   Genes: FDDJJK_05060 or FDDJJK_05100

2. ATP:pyruvate 2-O-phosphotransferase (rxn00148_c0), EC 2.7.1.40
   ADP + Phosphoenolpyruvate + H+ => ATP + Pyruvate  (cytosol)
   Genes: FDDJJK_04545

3. pyruvate:thiamin diphosphate acetaldehydetransferase (decarboxylating) (rxn00011_c0), EC 1.2.4.1, 2.2.1.6, 4.1.1.1
   Pyruvate + TPP + H+ => CO2 + 2-Hydroxyethyl-ThPP  (cytosol)
   Genes: FDDJJK_13175 or FDDJJK_13170

4. pyruvate:ferredoxin 2-oxidoreductase (CoA-acetylating) (rxn13974_c0), EC 1.2.7.-, 1.2.7.1
   CoA + Pyruvate + 2 Oxidizedferredoxin => CO2 + Acetyl-CoA + H+ + 2 Reducedferredoxin  (cytosol)
   Genes: FDDJJK_05075 or FDDJJK_05115 or FDDJJK_11885 or FDDJJK_05070 or FDDJJK_05110 or FDDJJK_11890 or FDDJJK_05075 or FDDJJK_05115 or FDDJJK_11900

5. 2-phospho-D-glycerate hydro-lyase (phosphoenolpyruvate-forming) (rxn00459_c0), EC 4.2.1.11
   2-Phospho-D-glycerate <=> H2O + Phosphoenolpyruvate  (cytosol)
   Genes: FDDJJK_13605

6. D-Glyceraldehyde-3-phosphate:NAD+ oxidoreductase(phosphorylating) (rxn00781_c0), EC 1.2.1.12, 1.2.1.59
   NAD + Phosphate + Glyceraldehyde3-phosphate <=> NADH + H+ + 1,3-Bisphospho-D-glycerate  (cytosol)
   Genes: FDDJJK_18485

7. ATP:3-phospho-D-glycerate 1-phosphotransferase (rxn01100_c0), EC 2.7.2.3
   ATP + 3-Phosphoglycerate <=> ADP + 1,3-Bisphospho-D-glycerate  (cytosol)
   Genes: FDDJJK_11355

8. D-glyceraldehyde-3-phosphate aldose-ketose-isomerase (rxn00747_c0), EC 5.3.1.1
   Glyceraldehyde3-phosphate <=> Glycerone-phosphate  (cytosol)
   Genes: FDDJJK_02465

9. 2-Phospho-D-glycerate 2,3-phosphomutase (rxn01106_c0), EC 5.4.2.1, 5.4.2.11, 5.4.2.12
   2-Phospho-D-glycerate <=> 3-Phosphoglycerate  (cytosol)
   Genes: FDDJJK_09815 or FDDJJK_18135 or FDDJJK_09815 or FDDJJK_18135 or FDDJJK_07125

10. Ethanol:NAD+ oxidoreductase (rxn00543_c0), EC 1.1.1.1, 1.1.1.71
   NAD + Ethanol <=> NADH + H+ + Acetaldehyde  (cytosol)
   Genes: FDDJJK_01045 or FDDJJK_03945

11. Acetaldehyde:NAD+ oxidoreductase (rxn00506_c0), EC 1.2.1.3, 1.2.1.5
   H2O + NAD + Acetaldehyde => NADH + Acetate + 2 H+  (cytosol)
   Genes: FDDJJK_09295

12. Acetate:CoA ligase (AMP-forming) (rxn00175_c0), EC 6.2.1.1
   ATP + CoA + Acetate => PPi + AMP + Acetyl-CoA + H+  (cytosol)
   Genes: FDDJJK_03015

13. Acetaldehyde:NADP+ oxidoreductase (rxn00507_c0), EC 1.2.1.3, 1.2.1.4, 1.2.1.5
   H2O + NADP + Acetaldehyde => NADPH + Acetate + 2 H+  (cytosol)
   Genes: FDDJJK_01045

14. alpha-D-Glucose 1-phosphate 1,6-phosphomutase (rxn00704_c0), EC 5.4.2.2, 5.4.2.5
   Glucose-1-phosphate <=> D-glucose-6-phosphate  (cytosol)
   Genes: FDDJJK_19605

15. D-glucose 1-epimerase (rxn01171_c0), EC 5.1.3.3
   D-Glucose <=> beta-D-Glucose  (cytosol)
   Genes: FDDJJK_03865 or FDDJJK_11450 or FDDJJK_11960 or FDDJJK_11975 or FDDJJK_18640

16. ATP:alpha-D-glucose 6-phosphotransferase (rxn15249_c0), EC 2.7.1.1, 2.7.1.2
   ATP + ALPHA-D-GLUCOSE <=> ADP + H+ + 6-O-phosphonato-alpha-D-glucopyranose  (cytosol)
   Genes: FDDJJK_01000

17. phosphoglucose mutase (rxn20583_c0), EC 5.4.2.2
   Glucose-1-phosphate <=> 6-O-phosphonato-alpha-D-glucopyranose  (cytosol)
   Genes: FDDJJK_19605

Genes: FDDJJK_05060, FDDJJK_05100, FDDJJK_04545, FDDJJK_18485, FDDJJK_09295, FDDJJK_02465, FDDJJK_11355, FDDJJK_09815, FDDJJK_18135, FDDJJK_07125, FDDJJK_01045, FDDJJK_03945, FDDJJK_13175, FDDJJK_13170, FDDJJK_13605, FDDJJK_03015, FDDJJK_19605, FDDJJK_03865, FDDJJK_11450, FDDJJK_11960, FDDJJK_11975, FDDJJK_18640, FDDJJK_05075, FDDJJK_05115, FDDJJK_11885, FDDJJK_05070, FDDJJK_05110, FDDJJK_11890, FDDJJK_11900, FDDJJK_01000